Tyrosine, Tryptophan, and Phenylalanine Metabolism in an organism or community that the file does not name
Subsystem of ModelinRefCondition_4r5au (SystemsBioinformatics/cbmpy), a genome-scale metabolic model of an organism or community that the file does not name. It holds 19 reactions.
The model file names no subsystems; reactions are grouped by the subsystem or pathway that their identifiers have in BiGG, VMH, KEGG or MetaCyc, so a group may be only a fragment of its pathway.

1. tyrosine transaminase (TYRTA), EC 2.6.1.1, 2.6.1.5, 2.6.1.57
   2-Oxoglutarate + L-Tyrosine <-> 3-(4-Hydroxyphenyl)pyruvate + L-Glutamate  (cytosol)

2. phenylalanine transaminase (PHETA1), EC 2.6.1.1, 2.6.1.5, 2.6.1.57
   2-Oxoglutarate + L-Phenylalanine <-> L-Glutamate + Phenylpyruvate  (cytosol)

3. shikimate kinase (SHKK), EC 2.7.1.71
   ATP + Shikimate -> ADP + H+ + Shikimate 5-phosphate  (cytosol)

4. chorismate synthase (CHORS), EC 4.2.3.5
   5-O-(1-Carboxyvinyl)-3-phosphoshikimate -> Phosphate + chorismate  (cytosol)

5. anthranilate synthase (ANS), EC 4.1.3.27
   L-Glutamine + chorismate -> H+ + L-Glutamate + Pyruvate + Anthranilate  (cytosol)

6. anthranilate phosphoribosyltransferase (ANPRT), EC 2.4.2.18
   5-Phospho-alpha-D-ribose 1-diphosphate + Anthranilate -> Diphosphate + N-(5-Phospho-D-ribosyl)anthranilate  (cytosol)

7. phosphoribosylanthranilate isomerase (irreversible) (PRAIi), EC 5.3.1.24
   N-(5-Phospho-D-ribosyl)anthranilate -> 1-(2-Carboxyphenylamino)-1-deoxy-D-ribulose 5-phosphate  (cytosol)

8. indole-3-glycerol-phosphate synthase (IGPS), EC 4.1.1.48
   H+ + 1-(2-Carboxyphenylamino)-1-deoxy-D-ribulose 5-phosphate -> CO2 + H2O + C'-(3-Indolyl)-glycerol 3-phosphate  (cytosol)

9. Tryptophan synthase (indoleglycerol phosphate) (TRPS3), EC 4.1.2.8, 4.2.1.20
   C'-(3-Indolyl)-glycerol 3-phosphate -> Glyceraldehyde 3-phosphate + Indole  (cytosol)

10. Tryptophan synthase (indole) (TRPS2), EC 4.2.1.122, 4.2.1.20
   Indole + L-Serine <-> L-Tryptophan + H2O  (cytosol)

11. tryptophan synthase (indoleglycerol phosphate) (TRPS1), EC 4.2.1.20
   L-Serine + C'-(3-Indolyl)-glycerol 3-phosphate -> H2O + Glyceraldehyde 3-phosphate + L-Tryptophan  (cytosol)

12. chorismate mutase (CHORM), EC 5.4.99.5
   chorismate -> Prephenate  (cytosol)

13. prephenate dehydratase (PPNDH), EC 4.2.1.51, 4.2.1.91
   H+ + Prephenate -> CO2 + H2O + Phenylpyruvate  (cytosol)

14. prephenate dehydrogenase (PPND), EC 1.3.1.12
   NAD+ + Prephenate -> NADH + 3-(4-Hydroxyphenyl)pyruvate + CO2  (cytosol)

15. amidase (AMID3), EC 3.5.1.4
   H2O + Indole-3-acetamide -> Ammonium + Indole-3-acetate  (cytosol)

16. amidase (AMID2), EC 3.5.1.11, 3.5.1.4
   H2O + 2-Phenylacetamide -> Ammonium + Phenylacetic acid  (cytosol)

17. 3-deoxy-D-arabino-heptulosonate 7-phosphate synthetase (DDPA), EC 2.5.1.54
   H2O + D-Erythrose 4-phosphate + Phosphoenolpyruvate -> Phosphate + 2-Dehydro-3-deoxy-D-arabino-heptonate 7-phosphate  (cytosol)

18. 3-dehydroquinate synthase (DHQS), EC 4.2.3.4
   2-Dehydro-3-deoxy-D-arabino-heptonate 7-phosphate -> Phosphate + 3-Dehydroquinate  (cytosol)

19. 3-dehydroquinate dehydratase, irreversible (DHQTi), EC 4.2.1.10
   3-Dehydroquinate -> H2O + 3-Dehydroshikimate  (cytosol)